One subsystem of MegaModel for ASV00012 from 7 GCFs (ModelSEED/ProjectNotebooks), a genome-scale metabolic model of an organism or community that the file does not name: 64 reactions and 41 genes.
The model file names no subsystems; reactions are grouped by the subsystem or pathway that their identifiers have in BiGG, VMH, KEGG or MetaCyc, so a group may be only a fragment of its pathway.

1. Adenylate Kinase, EC 2.7.4.3
   AMP + ATP <-> 2 ADP  (cytosol)
   Genes: HMPREF0981_RS16290

2. Adenylate Cyclase, EC 4.6.1.1
   ATP -> 3,5-cyclic AMP(1-) + Diphosphate  (cytosol)
   Genes: HMPREF0981_RS00275 or HMPREF0981_RS00275

3. ADPribose Diphosphatase, EC 3.6.1.13
   ADPribose + H2O -> alpha-D-Ribose 5-phosphate + AMP + 2 H+  (cytosol)
   Genes: HMPREF0981_RS07490

4. Cytidylate Kinase (CMP), EC 2.7.4.14, 2.7.4.25
   ATP + CMP <-> CDP + ADP  (cytosol)
   Genes: HMPREF0981_RS03100 or HMPREF0981_RS07820

5. Nucleoside-Diphosphate Kinase (ATP:CDP), EC 2.7.4.6
   ATP + CDP <-> ADP + CTP  (cytosol)
   Genes: HMPREF0981_RS17900

6. ribonucleoside-triphosphate reductase (CTP), EC 1.17.4.2
   CTP + Reduced thioredoxin -> dCTP + H2O + Oxidized thioredoxin  (cytosol)
   Genes: HMPREF0981_RS02410 or HMPREF0981_RS00180 or HMPREF0981_RS19050

7. Nucleoside-Diphosphate Kinase (ATP:dCDP), EC 2.7.4.6
   ATP + dCDP <-> dCTP + ADP  (cytosol)
   Genes: HMPREF0981_RS17900

8. Ribonucleoside-Diphosphate Reductase (CDP), EC 1.17.4.1
   CDP + Reduced thioredoxin -> dCDP + H2O + Oxidized thioredoxin  (cytosol)
   Genes: HMPREF0981_RS05510 or (unknown gene and HMPREF0981_RS05505 and unknown gene) or HMPREF0981_RS05515

9. Cytidylate Kinase (dCMP), EC 2.7.4.13, 2.7.4.14, 2.7.4.25
   dCMP + ATP <-> dCDP + ADP  (cytosol)
   Genes: HMPREF0981_RS03100 or HMPREF0981_RS07820

10. Deoxyguanylate Kinase (dGMP:ATP), EC 2.7.4.12, 2.7.4.13, 2.7.4.8
   dGMP + ATP <-> dGDP + ADP  (cytosol)
   Genes: HMPREF0981_RS21620 or HMPREF0981_RS15830

11. Nucleoside-Diphosphate Kinase (ATP:dGDP), EC 2.7.4.6
   ATP + dGDP <-> dGTP + ADP  (cytosol)
   Genes: HMPREF0981_RS17900

12. Nucleoside triphosphate tripolyhydrolase, EC 3.1.5.1
   dGTP + H2O -> Deoxyguanosine + triphosphate(5-)  (cytosol)
   Genes: HMPREF0981_RS20095 or HMPREF0981_RS02180

13. Purine-Nucleoside Phosphorylase (Deoxyguanosine), EC 2.4.2.1, 2.4.2.4
   Deoxyguanosine + phosphate <-> 2-Deoxy-D-ribose 1-phosphate + Guanine  (cytosol)
   Genes: HMPREF0981_RS11115 or HMPREF0981_RS03680 or HMPREF0981_RS20445 or HMPREF0981_RS17970

14. Deoxyuridine Phosphorylase, EC 2.4.2.1, 2.4.2.2, 2.4.2.3, 2.4.2.4
   Deoxyuridine + phosphate <-> 2-Deoxy-D-ribose 1-phosphate + uracil  (cytosol)
   Genes: HMPREF0981_RS20445 or HMPREF0981_RS17970 or HMPREF0981_RS11115 or HMPREF0981_RS03680 or HMPREF0981_RS08250

15. Purine-Nucleoside Phosphorylase (Deoxyadenosine), EC 2.4.2.1
   2-deoxyadenosine + phosphate <-> 2-Deoxy-D-ribose 1-phosphate + Adenine  (cytosol)
   Genes: HMPREF0981_RS20445 or HMPREF0981_RS17970 or HMPREF0981_RS03680 or HMPREF0981_RS11115

16. Purine-Nucleoside Phosphorylase (Deoxyinosine), EC 2.4.2.1, 2.4.2.4
   Deoxyinosine + phosphate <-> 2-Deoxy-D-ribose 1-phosphate + Hypoxanthine  (cytosol)
   Genes: HMPREF0981_RS20445 or HMPREF0981_RS17970 or HMPREF0981_RS03680 or HMPREF0981_RS11115

17. hypoxanthine dehydrogenase, EC 1.17.1.4
   H2O + Hypoxanthine + NAD+ -> Xanthine + H+ + NADH  (cytosol)
   Genes: HMPREF0981_RS14800 or HMPREF0981_RS14805

18. Purine-Nucleoside Phosphorylase (Xanthosine), EC 2.4.2.-, 2.4.2.1
   phosphate + xanthosine <-> alpha-D-Ribose 1-phosphate + Xanthine  (cytosol)
   Genes: HMPREF0981_RS17970 or HMPREF0981_RS20445 or HMPREF0981_RS11115 or HMPREF0981_RS03680

19. Purine-Nucleoside Phosphorylase (Adenosine), EC 2.4.2.1
   Adenosine + phosphate <-> Adenine + alpha-D-Ribose 1-phosphate  (cytosol)
   Genes: HMPREF0981_RS11115 or HMPREF0981_RS03680 or HMPREF0981_RS17970 or HMPREF0981_RS20445

20. adenine deaminase, EC 3.5.4.2
   Adenine + H2O + H+ -> Hypoxanthine + Ammonium  (cytosol)
   Genes: HMPREF0981_RS00625 or HMPREF0981_RS04105 or HMPREF0981_RS06335

21. Hypoxanthine Phosphoribosyltransferase (Hypoxanthine), EC 2.4.2.8
   Hypoxanthine + 5-Phospho-alpha-D-ribose 1-diphosphate -> IMP + Diphosphate  (cytosol)
   Genes: HMPREF0981_RS02595

22. 5-Nucleotidase (IMP), EC 3.1.3.5, 3.1.3.99
   H2O + IMP -> Inosine + phosphate  (cytosol)
   Genes: HMPREF0981_RS08000

23. Inosine hydrolase, EC 3.2.2.8
   Inosine + H2O -> Hypoxanthine + D-ribose  (cytosol)
   Genes: HMPREF0981_RS03855

24. Purine-Nucleoside Phosphorylase (Inosine), EC 2.4.2.1, 2.4.2.15
   Inosine + phosphate <-> Hypoxanthine + alpha-D-Ribose 1-phosphate  (cytosol)
   Genes: HMPREF0981_RS03680 or HMPREF0981_RS11115 or HMPREF0981_RS20445 or HMPREF0981_RS17970

25. Purine-Nucleoside Phosphorylase (Guanosine), EC 2.4.2.1, 2.4.2.15
   Guanosine + phosphate <-> Guanine + alpha-D-Ribose 1-phosphate  (cytosol)
   Genes: HMPREF0981_RS17970 or HMPREF0981_RS20445 or HMPREF0981_RS03680 or HMPREF0981_RS11115

26. Guanine Phosphoribosyltransferase, EC 2.4.2.22, 2.4.2.7, 2.4.2.8
   Guanine + 5-Phospho-alpha-D-ribose 1-diphosphate -> GMP + Diphosphate  (cytosol)
   Genes: HMPREF0981_RS02595

27. Guanylate Kinase (GMP:ATP), EC 2.7.4.8
   ATP + GMP <-> ADP + GDP  (cytosol)
   Genes: HMPREF0981_RS21620 or HMPREF0981_RS15830

28. 5-Nucleotidase (GMP), EC 3.1.3.5
   GMP + H2O -> Guanosine + phosphate  (cytosol)
   Genes: HMPREF0981_RS08000

29. Pyrimidine-Nucleoside Phosphorylase (Uracil), EC 2.4.2.2, 2.4.2.3
   phosphate + Uridine <-> alpha-D-Ribose 1-phosphate + uracil  (cytosol)
   Genes: HMPREF0981_RS08250 or HMPREF0981_RS09550 or HMPREF0981_RS22035

30. uracil phosphoribosyltransferase, EC 2.4.2.9
   5-Phospho-alpha-D-ribose 1-diphosphate + uracil -> Diphosphate + UMP  (cytosol)
   Genes: (HMPREF0981_RS23240 or HMPREF0981_RS13835) and HMPREF0981_RS23240

31. 5-Nucleotidase (UMP), EC 3.1.3.5
   H2O + UMP -> phosphate + Uridine  (cytosol)
   Genes: HMPREF0981_RS08000

32. Uridine Kinase (ATP:Uridine), EC 2.7.1.213, 2.7.1.48
   ATP + Uridine -> ADP + H+ + UMP  (cytosol)
   Genes: HMPREF0981_RS07090 or HMPREF0981_RS18585

33. uridine kinase (GTP:Uridine), EC 2.7.1.48
   GTP + Uridine -> GDP + H+ + UMP  (cytosol)
   Genes: HMPREF0981_RS07090 or HMPREF0981_RS18585

34. Adenine Phosphoribosyltransferase, EC 2.4.2.7, 2.4.2.8
   5-Phospho-alpha-D-ribose 1-diphosphate + Adenine -> AMP + Diphosphate  (cytosol)
   Genes: HMPREF0981_RS07290

35. Nucleoside-Diphosphate Kinase (ATP:GDP), EC 2.7.4.6
   ATP + GDP <-> ADP + GTP  (cytosol)
   Genes: HMPREF0981_RS17900

36. Nucleoside-Diphosphate Kinase (ATP:UDP), EC 2.7.4.6
   ATP + UDP <-> ADP + UTP  (cytosol)
   Genes: HMPREF0981_RS17900

37. ribonucleoside-triphosphate reductase (UTP), EC 1.17.4.2
   Reduced thioredoxin + UTP -> dUTP + H2O + Oxidized thioredoxin  (cytosol)
   Genes: HMPREF0981_RS19050 or HMPREF0981_RS02410 or HMPREF0981_RS00180

38. DUTP Diphosphatase, EC 3.6.1.-, 3.6.1.23, 3.6.1.9
   dUTP + H2O -> dUMP + H+ + Diphosphate  (cytosol)
   Genes: HMPREF0981_RS20815

39. 5-Nucleotidase (dUMP), EC 3.1.3.5, 3.1.3.89
   dUMP + H2O -> Deoxyuridine + phosphate  (cytosol)
   Genes: HMPREF0981_RS08000

40. Deoxyuridine Kinase (ATP:Deoxyuridine), EC 2.7.1.145, 2.7.1.21
   ATP + Deoxyuridine -> ADP + dUMP + H+  (cytosol)
   Genes: HMPREF0981_RS14295

41. Thymidylate Synthase, EC 2.1.1.45
   dUMP + 5,10-Methylenetetrahydrofolate -> 7,8-Dihydrofolate + dTMP  (cytosol)

42. DTMP Kinase, EC 2.7.4.12, 2.7.4.13, 2.7.4.9
   dTMP + ATP -> dTDP + ADP  (cytosol)
   Genes: HMPREF0981_RS00215

43. Nucleoside-Diphosphate Kinase (ATP:dTDP), EC 2.7.4.6
   ATP + dTDP <-> ADP + dTTP  (cytosol)
   Genes: HMPREF0981_RS17900

44. 5-Nucleotidase (dTMP), EC 3.1.3.35, 3.1.3.5, 3.1.3.89
   dTMP + H2O -> Thymidine + phosphate  (cytosol)
   Genes: HMPREF0981_RS08000

45. Thymidine Kinase (ATP:Thymidine), EC 2.7.1.145, 2.7.1.21
   ATP + Thymidine -> ADP + dTMP + H+  (cytosol)
   Genes: HMPREF0981_RS14295

46. Nucleoside-Diphosphate Kinase (ATP:dUDP), EC 2.7.4.6
   dUDP + ATP <-> ADP + dUTP  (cytosol)
   Genes: HMPREF0981_RS17900

47. Nicotinate-Nucleotide Adenylyltransferase, EC 2.7.7.1, 2.7.7.18
   ATP + H+ + Nicotinate D-ribonucleotide -> Deamino-NAD+ + Diphosphate  (cytosol)
   Genes: HMPREF0981_RS08770

48. 5-Nucleotidase (XMP), EC 3.1.3.5
   H2O + Xanthosine 5-phosphate -> xanthosine + phosphate  (cytosol)
   Genes: HMPREF0981_RS08000

49. Xanthosine hydrolase, EC 3.2.2.8
   H2O + xanthosine -> D-ribose + Xanthine  (cytosol)
   Genes: HMPREF0981_RS03855

50. 5-Nucleotidase (dCMP), EC 3.1.3.5, 3.1.3.89
   dCMP + H2O -> Deoxycytidine + phosphate  (cytosol)
   Genes: HMPREF0981_RS08000

51. Deoxycytidine Deaminase, EC 3.5.4.5
   Deoxycytidine + H2O + H+ -> Deoxyuridine + Ammonium  (cytosol)
   Genes: HMPREF0981_RS07685

52. 5-Nucleotidase (CMP), EC 3.1.3.5, 3.1.3.91
   CMP + H2O -> Cytidine + phosphate  (cytosol)
   Genes: HMPREF0981_RS08000

53. Cytidine Deaminase, EC 3.5.4.5
   Cytidine + H2O + H+ -> Uridine + Ammonium  (cytosol)
   Genes: HMPREF0981_RS07685

54. ATPcytidine 5-Phosphotransferase, EC 2.7.1.213, 2.7.1.48
   ATP + Cytidine -> ADP + CMP + H+  (cytosol)
   Genes: HMPREF0981_RS07090 or HMPREF0981_RS18585

55. cytidine kinase (GTP), EC 2.7.1.213, 2.7.1.48
   Cytidine + GTP -> CMP + GDP + H+  (cytosol)
   Genes: HMPREF0981_RS07090 or HMPREF0981_RS18585

56. 5-Nucleotidase (dAMP), EC 3.1.3.5, 3.1.3.89
   dAMP(2-) + H2O -> 2-deoxyadenosine + phosphate  (cytosol)
   Genes: HMPREF0981_RS08000

57. 5-Nucleotidase (AMP), EC 3.1.3.5
   AMP + H2O -> Adenosine + phosphate  (cytosol)
   Genes: HMPREF0981_RS08000

58. 5-Nucleotidase (dGMP), EC 3.1.3.5, 3.1.3.89
   dGMP + H2O -> Deoxyguanosine + phosphate  (cytosol)
   Genes: HMPREF0981_RS08000

59. Ribonucleoside-Diphosphate Reductase (ADP), EC 1.17.4.1
   ADP + Reduced thioredoxin -> dADP + H2O + Oxidized thioredoxin  (cytosol)
   Genes: HMPREF0981_RS05510 or (unknown gene and HMPREF0981_RS05505 and unknown gene) or HMPREF0981_RS05515

60. Nucleoside-Diphosphate Kinase (ATP:dADP), EC 2.7.4.6
   ATP + dADP <-> ADP + dATP  (cytosol)
   Genes: HMPREF0981_RS17900

61. Ribonucleoside-Diphosphate Reductase (GDP), EC 1.17.4.1
   GDP + Reduced thioredoxin -> dGDP + H2O + Oxidized thioredoxin  (cytosol)
   Genes: HMPREF0981_RS05510 or (HMPREF0981_RS05505 and unknown genes or HMPREF0981_RS05515

62. Ribonucleoside-Diphosphate Reductase (UDP), EC 1.17.4.1
   Reduced thioredoxin + UDP -> dUDP + H2O + Oxidized thioredoxin  (cytosol)
   Genes: HMPREF0981_RS05510 or (HMPREF0981_RS05505 and unknown genes or HMPREF0981_RS05515

63. ribonucleoside-triphosphate reductase (ATP), EC 1.17.4.2
   ATP + Reduced thioredoxin -> dATP + H2O + Oxidized thioredoxin  (cytosol)
   Genes: HMPREF0981_RS19050 or HMPREF0981_RS02410 or HMPREF0981_RS00180

64. ribonucleoside-triphosphate reductase (GTP), EC 1.17.4.2
   GTP + Reduced thioredoxin -> dGTP + H2O + Oxidized thioredoxin  (cytosol)
   Genes: HMPREF0981_RS19050 or HMPREF0981_RS00180 or HMPREF0981_RS02410

Subsystem: Nucleotide Salvage Pathway